Peptide metabolism in Homo sapiens (part 1 of 2)
Subsystem of blankName (saracardoso/Metabolic_Models), a genome-scale metabolic model of Homo sapiens. It holds 242 reactions.

reaction | equation | compartment | EC | gene rule | PMID
Metabolism (Formation/Degradation) of AlaArgCys | 2 H2O + Alanyl-Arginyl-Cysteine => alanine + arginine + cysteine | cytosol | - | - | - Closed in the default model.
Metabolism (Formation/Degradation) of ArgAlaAla | arginine + D-alanyl-D-alanine => H2O + Arginyl-Alanyl-Alanine | cytosol | - | - | - Closed in the default model.
Metabolism (Formation/Degradation) of ArgGlyGly | arginine + Glycyl-Glycine => H2O + Arginyl-Glycyl-Glycine | cytosol | - | - | - Closed in the default model.
Metabolism (Formation/Degradation) of AlaArgGly | 2 H2O + Alanyl-Arginyl-Glycine => alanine + arginine + glycine | cytosol | - | - | - Closed in the default model.
Metabolism (Formation/Degradation) of AlaAsnLeu | 2 H2O + Alanyl-Asparaginyl-Leucine => alanine + asparagine + leucine | cytosol | - | - | - Closed in the default model.
Metabolism (Formation/Degradation) of AlaGlyLys | 2 H2O + Alanyl-Glycyl-Lysine => alanine + glycine + lysine | cytosol | - | - | - Closed in the default model.
Metabolism (Formation/Degradation) of AlaHisAla | 2 H2O + Alanyl-Histidyl-Alanine => 2 alanine + histidine | cytosol | - | - | - Closed in the default model.
Metabolism (Formation/Degradation) of AlaLysThr | 2 H2O + Alanyl-Lysine-Threonine => alanine + lysine + threonine | cytosol | - | - | - Closed in the default model.
Metabolism (Formation/Degradation) of ArgAlaPhe | 2 H2O + Arginyl-Alanine-Phenylalanine => alanine + arginine + phenylalanine | cytosol | - | - | - Closed in the default model.
Metabolism (Formation/Degradation) of ArgAlaThr | 2 H2O + Arginyl-Alanyl-Threonine => alanine + arginine + threonine | cytosol | - | - | - Closed in the default model.
Metabolism (Formation/Degradation) of ArgArg | H2O + Arginyl-Arginine => 2 arginine | cytosol | - | - | - Closed in the default model.
Metabolism (Formation/Degradation) of ArgArgLys | 2 H2O + Arginyl-Arginyl-Lysine => 2 arginine + lysine | cytosol | - | - | - Closed in the default model.
Metabolism (Formation/Degradation) of ArgArgMet | 2 H2O + Arginyl-Arginyl-Metheonine => 2 arginine + methionine | cytosol | - | - | - Closed in the default model.
Metabolism (Formation/Degradation) of ArgCysGly | 2 H2O + Arginyl-Cystinyl-Glycine => arginine + cysteine + glycine | cytosol | - | - | - Closed in the default model.
Metabolism (Formation/Degradation) of ArgCysSer | 2 H2O + Arginyl-Cystinyl-Serine => arginine + cysteine + serine | cytosol | - | - | - Closed in the default model.
Metabolism (Formation/Degradation) of ArgGluGlu | 2 H2O + Arginyl-Glutamyl-Glutamate => arginine + 2 glutamate | cytosol | - | - | - Closed in the default model.
Metabolism (Formation/Degradation) of ArgGluPro | 2 H2O + Arginyl-Glutamyl-Proline => arginine + glutamate + proline | cytosol | - | - | - Closed in the default model.
Metabolism (Formation/Degradation) of ArgHisThr | 2 H2O + Arginyl-Histidyl-Threonine => arginine + histidine + threonine | cytosol | - | - | - Closed in the default model.
Metabolism (Formation/Degradation) of ArgLeuPhe | 2 H2O + Arginyl-Leucyl-Phenylalanine => arginine + leucine + phenylalanine | cytosol | - | - | - Closed in the default model.
Metabolism (Formation/Degradation) of ArgLysAsp | 2 H2O + Arginyl-Lysyl-Aspartate => arginine + aspartate + lysine | cytosol | - | - | - Closed in the default model.
Metabolism (Formation/Degradation) of ArgPheArg | 2 H2O + Arginyl-Phenylalanine-Arginine => 2 arginine + phenylalanine | cytosol | - | - | - Closed in the default model.
Metabolism (Formation/Degradation) of ArgProMet | 2 H2O + Arginyl-Prolyl-Methionine => arginine + methionine + proline | cytosol | - | - | - Closed in the default model.
Metabolism (Formation/Degradation) of ArgProThr | 2 H2O + Arginyl-Prolyl-Threonine => arginine + proline + threonine | cytosol | - | - | - Closed in the default model.
Metabolism (Formation/Degradation) of ArgSerSer | 2 H2O + Arginyl-Seryl-Serine => arginine + 2 serine | cytosol | - | - | - Closed in the default model.
Metabolism (Formation/Degradation) of ArgtyrVal | 2 H2O + Argtyrval => arginine + tyrosine + valine | cytosol | - | - | - Closed in the default model.
Metabolism (Formation/Degradation) of ArgValCys | 2 H2O + Arginyl-Valyl-Cysteine => arginine + cysteine + valine | cytosol | - | - | - Closed in the default model.
Metabolism (Formation/Degradation) of ArgValTrp | 2 H2O + Arginyl-Valyl-Tryptophan => arginine + tryptophan + valine | cytosol | - | - | - Closed in the default model.
Metabolism (Formation/Degradation) of TrpGlyLeu | tryptophan + Glycylleucine => H2O + Tryptophanyl-Glycyl-Leucine | cytosol | - | - | - Closed in the default model.
Metabolism (Formation/Degradation) of TrpGlyPhe | tryptophan + Glycyl-Phenylalanine => H2O + Tryptophanyl-Glycyl-Phenylalanine | cytosol | - | - | - Closed in the default model.
Metabolism (Formation/Degradation) of TrpProGly | tryptophan + L-Prolinylglycine => H+ + H2O + Tryptophanyl-Prolyl-Glycine | cytosol | - | - | - Closed in the default model.
Metabolism (Formation/Degradation) of AsnAsnArg | 2 H2O + Asparaginyl-Asparaginyl-Arginine => arginine + 2 asparagine | cytosol | - | - | - Closed in the default model.
Metabolism (Formation/Degradation) of AsnCysCys | 2 H2O + Asparaginyl-Cysteinyl-Cysteine => asparagine + 2 cysteine | cytosol | - | - | - Closed in the default model.
Metabolism (Formation/Degradation) of AsnMetPro | 2 H2O + Asparaginyl-Methionyl-Proline => asparagine + methionine + proline | cytosol | - | - | - Closed in the default model.
Metabolism (Formation/Degradation) of AsnPheAsp | 2 H2O + Asparaginyl-Phenylalanyl-Aspartate => asparagine + aspartate + phenylalanine | cytosol | - | - | - Closed in the default model.
Metabolism (Formation/Degradation) of AsnPheCys | 2 H2O + Asparaginyl-Phenylalanyl-Cysteine => asparagine + cysteine + phenylalanine | cytosol | - | - | - Closed in the default model.
Metabolism (Formation/Degradation) of AsntyrGly | 2 H2O + Asparaginyl-Tyrosyl-Glycine => asparagine + glycine + tyrosine | cytosol | - | - | - Closed in the default model.
Metabolism (Formation/Degradation) of AsntyrPhe | 2 H2O + Asparaginyl-Tyrosyl-Phenylalanine => asparagine + phenylalanine + tyrosine | cytosol | - | - | - Closed in the default model.
Metabolism (Formation/Degradation) of AsntyrThr | 2 H2O + Asparaginyl-Tyrosyl-Threonine => asparagine + threonine + tyrosine | cytosol | - | - | - Closed in the default model.
Metabolism (Formation/Degradation) of AspAlaArg | 2 H2O + Asparaginyl-Alanyl-Arginine => alanine + arginine + aspartate | cytosol | - | - | - Closed in the default model.
Metabolism (Formation/Degradation) of AspAsnGlu | 2 H2O + Aspartyl-Asparaginyl-Glutamate => asparagine + aspartate + glutamate | cytosol | - | - | - Closed in the default model.
Metabolism (Formation/Degradation) of AspGlu | H2O + Aspartyl-Glutamate => aspartate + glutamate | cytosol | - | - | - Closed in the default model.
Metabolism (Formation/Degradation) of AspGluPro | 2 H2O + Aspartyl-Glutamyl-Proline => aspartate + glutamate + proline | cytosol | - | - | - Closed in the default model.
Metabolism (Formation/Degradation) of AspGluTrp | 2 H2O + Aspartyl-Glutamyl-Tryptophan => aspartate + glutamate + tryptophan | cytosol | - | - | - Closed in the default model.
Metabolism (Formation/Degradation) of AspHisCys | 2 H2O + Aspartyl-Histidyl-Cysteine => aspartate + cysteine + histidine | cytosol | - | - | - Closed in the default model.
Metabolism (Formation/Degradation) of AspHisPro | 2 H2O + Aspartyl-Histidyl-Proline => aspartate + histidine + proline | cytosol | - | - | - Closed in the default model.
Metabolism (Formation/Degradation) of AspLysGlu | 2 H2O + Aspartyl-Lysyl-Glutamate => aspartate + glutamate + lysine | cytosol | - | - | - Closed in the default model.
Metabolism (Formation/Degradation) of AspLysHis | 2 H2O + Aspartyl-Lysyl-Histidine => aspartate + histidine + lysine | cytosol | - | - | - Closed in the default model.
Metabolism (Formation/Degradation) of AspMetAsp | 2 H2O + Aspartyl-Methionyl-Aspartate => 2 aspartate + methionine | cytosol | - | - | - Closed in the default model.
Metabolism (Formation/Degradation) of AspProLys | 2 H2O + Aspartyl-Prolyl-Lysine => aspartate + lysine + proline | cytosol | - | - | - Closed in the default model.
Metabolism (Formation/Degradation) of AspValAsn | 2 H2O + Aspartyl-Valyl-Asparagine => asparagine + aspartate + valine | cytosol | - | - | - Closed in the default model.
Metabolism (Formation/Degradation) of CysAsnMet | 2 H2O + Cystyl-Asparaginyl-Methionine => asparagine + cysteine + methionine | cytosol | - | - | - Closed in the default model.
Metabolism (Formation/Degradation) of CysAspPhe | 2 H2O + Cystyl-Aspartyl-Phenylalanine => aspartate + cysteine + phenylalanine | cytosol | - | - | - Closed in the default model.
Metabolism (Formation/Degradation) of CysCys | H2O + Cystyl-Cysteine => 2 cysteine | cytosol | - | - | - Closed in the default model.
Metabolism (Formation/Degradation) of CysGlnMet | 2 H2O + Cystyl-Glutaminyl-Methionine => cysteine + glutamine + methionine | cytosol | - | - | - Closed in the default model.
Metabolism (Formation/Degradation) of CysGluHis | 2 H2O + Cystyl-Glutamyl-Histidine => cysteine + glutamate + histidine | cytosol | - | - | - Closed in the default model.
Metabolism (Formation/Degradation) of CysGluTrp | 2 H2O + Cystyl-Glutamyl-Tryptophan => cysteine + glutamate + tryptophan | cytosol | - | - | - Closed in the default model.
Metabolism (Formation/Degradation) of CysLeuThr | 2 H2O + Cystyl-Leucyl-Threonine => cysteine + leucine + threonine | cytosol | - | - | - Closed in the default model.
Metabolism (Formation/Degradation) of CysSerMet | 2 H2O + Cystyl-Seryl-Methionine => cysteine + methionine + serine | cytosol | - | - | - Closed in the default model.
Metabolism (Formation/Degradation) of CystyrAsn | 2 H2O + Cystyl-Tyrosyl-Asparagine => asparagine + cysteine + tyrosine | cytosol | - | - | - Closed in the default model.
Metabolism (Formation/Degradation) of GlnAsnGln | 2 H2O + Glutaminyl-Asparaginyl-Glutamine => asparagine + 2 glutamine | cytosol | - | - | - Closed in the default model.
Metabolism (Formation/Degradation) of GlnHisHis | 2 H2O + Glutaminyl-Histidyl-Histidine => glutamine + 2 histidine | cytosol | - | - | - Closed in the default model.
Metabolism (Formation/Degradation) of GlnHisLys | 2 H2O + Glutaminyl-Histidyl-Lysine => glutamine + histidine + lysine | cytosol | - | - | - Closed in the default model.
Metabolism (Formation/Degradation) of GlnLysLys | 2 H2O + Glutaminyl-Lysyl-Lysine => glutamine + 2 lysine | cytosol | - | - | - Closed in the default model.
Metabolism (Formation/Degradation) of GlnLysTrp | 2 H2O + Glutaminyl-Lysyl-Tryptophan => glutamine + lysine + tryptophan | cytosol | - | - | - Closed in the default model.
Metabolism (Formation/Degradation) of GlnProGlu | 2 H2O + Glutaminyl-Prolyl-Glutamate => glutamate + glutamine + proline | cytosol | - | - | - Closed in the default model.
Metabolism (Formation/Degradation) of GlnTrpGlu | 2 H2O + Glutaminyl-Tryptophanyl-Glutamate => glutamate + glutamine + tryptophan | cytosol | - | - | - Closed in the default model.
Metabolism (Formation/Degradation) of GlntyrLeu | 2 H2O + Glutaminyl-Tyrosyl-Leucine => glutamine + leucine + tyrosine | cytosol | - | - | - Closed in the default model.
Metabolism (Formation/Degradation) of GluArgLeu | 2 H2O + Glutaminyl-Arginyl-Leucine => arginine + glutamate + leucine | cytosol | - | - | - Closed in the default model.
Metabolism (Formation/Degradation) of GluAsnLeu | 2 H2O + Glutaminyl-Asparaginyl-Leucine => asparagine + glutamate + leucine | cytosol | - | - | - Closed in the default model.
Metabolism (Formation/Degradation) of GluGlu | H2O + Glutamyl-Glutamate => 2 glutamate | cytosol | - | - | - Closed in the default model.
Metabolism (Formation/Degradation) of GluIleLys | 2 H2O + Glutamyl-Isoleucyl-Lysine => glutamate + isoleucine + lysine | cytosol | - | - | - Closed in the default model.
Metabolism (Formation/Degradation) of GluLeu | H2O + Glutamyl-Leucine => glutamate + leucine | cytosol | - | - | - Closed in the default model.
Metabolism (Formation/Degradation) of GluMet | H2O + Glutamyl-Methionine => glutamate + methionine | cytosol | - | - | - Closed in the default model.
Metabolism (Formation/Degradation) of GluMetHis | 2 H2O + Glutamyl-Methioninyl-Histidine => glutamate + histidine + methionine | cytosol | - | - | - Closed in the default model.
Metabolism (Formation/Degradation) of GluThr | H2O + Glutamyl-Threonine => glutamate + threonine | cytosol | - | - | - Closed in the default model.
Metabolism (Formation/Degradation) of GluThrLys | 2 H2O + Glutamyl-Threonyl-Lysine => glutamate + lysine + threonine | cytosol | - | - | - Closed in the default model.
Metabolism (Formation/Degradation) of GluTrpAla | 2 H2O + Glutamyl-Tryptophanyl-Alanine => alanine + glutamate + tryptophan | cytosol | - | - | - Closed in the default model.
Metabolism (Formation/Degradation) of GlyHisAsn | 2 H2O + Glycyl-Histidyl-Asparagine => asparagine + glycine + histidine | cytosol | - | - | - Closed in the default model.
Metabolism (Formation/Degradation) of GlyHisLys | 2 H2O + Glycyl-Histidyl-Lysine => glycine + histidine + lysine | cytosol | - | - | - Closed in the default model.
Metabolism (Formation/Degradation) of GlyLysCys | 2 H2O + Glycyl-Lysyl-Cysteine => cysteine + glycine + lysine | cytosol | - | - | - Closed in the default model.
Metabolism (Formation/Degradation) of GlyLysPhe | 2 H2O + Glycyl-Lysyl-Phenylalanine => glycine + lysine + phenylalanine | cytosol | - | - | - Closed in the default model.
Metabolism (Formation/Degradation) of GlytyrLys | 2 H2O + Glycyl-Tyrosyl-Lysine => glycine + lysine + tyrosine | cytosol | - | - | - Closed in the default model.
Metabolism (Formation/Degradation) of GlyValHis | 2 H2O + Glycyl-Valyl-Histidine => glycine + histidine + valine | cytosol | - | - | - Closed in the default model.
Metabolism (Formation/Degradation) of HisArgCys | 2 H2O + Histidyl-Arginyl-Cysteine => arginine + cysteine + histidine | cytosol | - | - | - Closed in the default model.
Metabolism (Formation/Degradation) of HisArgSer | 2 H2O + Histidyl-Arginyl-Serine => arginine + histidine + serine | cytosol | - | - | - Closed in the default model.
Metabolism (Formation/Degradation) of HisAsp | H2O + Histidyl-Aspartate => aspartate + histidine | cytosol | - | - | - Closed in the default model.
Metabolism (Formation/Degradation) of HisCysCys | 2 H2O + Histidyl-Cystyl-Cysteine => 2 cysteine + histidine | cytosol | - | - | - Closed in the default model.
Metabolism (Formation/Degradation) of HisGlnAla | 2 H2O + Histidyl-Glutaminyl-Alanine => alanine + glutamine + histidine | cytosol | - | - | - Closed in the default model.
Metabolism (Formation/Degradation) of HisGlu | H2O + Histidyl-Glutamate => glutamate + histidine | cytosol | - | - | - Closed in the default model.
Metabolism (Formation/Degradation) of HisGluGln | 2 H2O + Histidyl-Glutamyl-Glutamine => glutamate + glutamine + histidine | cytosol | - | - | - Closed in the default model.
Metabolism (Formation/Degradation) of HisGlyLys | 2 H2O + Histidyl-Lysyl-Lysine => glycine + histidine + lysine | cytosol | - | - | - Closed in the default model.
Metabolism (Formation/Degradation) of HisHisLys | 2 H2O + Histidyl-Histidyl-Lysine => 2 histidine + lysine | cytosol | - | - | - Closed in the default model.
Metabolism (Formation/Degradation) of HisLysAla | 2 H2O + Histidyl-Lysyl-Alanine => alanine + histidine + lysine | cytosol | - | - | - Closed in the default model.
Metabolism (Formation/Degradation) of HisLysGlu | 2 H2O + Histidyl-Lysyl-Glutamate => glutamate + histidine + lysine | cytosol | - | - | - Closed in the default model.
Metabolism (Formation/Degradation) of HisLysIle | 2 H2O + Histidyl-Lysyl-Isoleucine => histidine + isoleucine + lysine | cytosol | - | - | - Closed in the default model.
Metabolism (Formation/Degradation) of HisLysThr | 2 H2O + Histidyl-Lysyl-Threonine => histidine + lysine + threonine | cytosol | - | - | - Closed in the default model.
Metabolism (Formation/Degradation) of HisLysVal | 2 H2O + Histidyl-Lysyl-Valine => histidine + lysine + valine | cytosol | - | - | - Closed in the default model.
Metabolism (Formation/Degradation) of HisMet | H2O + Histidyl-Methionine => histidine + methionine | cytosol | - | - | - Closed in the default model.
Metabolism (Formation/Degradation) of HisMetGln | 2 H2O + Histidyl-Methionyl-Glutamine => glutamine + histidine + methionine | cytosol | - | - | - Closed in the default model.
Metabolism (Formation/Degradation) of HisPheArg | 2 H2O + Histidyl-Phenylalanyl-Arginine => arginine + histidine + phenylalanine | cytosol | - | - | - Closed in the default model.
Metabolism (Formation/Degradation) of HisProLys | 2 H2O + Histidyl-Prolyl-Lysine => histidine + lysine + proline | cytosol | - | - | - Closed in the default model.
Metabolism (Formation/Degradation) of HisTrpHis | 2 H2O + Histidyl-Tryptophanyl-Histidine => 2 histidine + tryptophan | cytosol | - | - | - Closed in the default model.
Metabolism (Formation/Degradation) of IleArgIle | 2 H2O + Isoleucyl-Arginyl-Isoleucine => arginine + 2 isoleucine | cytosol | - | - | - Closed in the default model.
Metabolism (Formation/Degradation) of IleAsnHis | 2 H2O + Isoleucyl-Asparaginyl-Histidine => asparagine + histidine + isoleucine | cytosol | - | - | - Closed in the default model.
Metabolism (Formation/Degradation) of IleAsp | H2O + Isolecyl-Aspartate => aspartate + isoleucine | cytosol | - | - | - Closed in the default model.
Metabolism (Formation/Degradation) of IleGlnGlu | 2 H2O + Isolecyl-Glutaminyl-Glutamate => glutamate + glutamine + isoleucine | cytosol | - | - | - Closed in the default model.
Metabolism (Formation/Degradation) of IleGlyArg | 2 H2O + Isolecyl-Glycyl-Arginine => arginine + glycine + isoleucine | cytosol | - | - | - Closed in the default model.
Metabolism (Formation/Degradation) of IleProLys | 2 H2O + Isolecyl-Prolyl-Lysine => isoleucine + lysine + proline | cytosol | - | - | - Closed in the default model.
Metabolism (Formation/Degradation) of IleSerArg | 2 H2O + Isolecyl-Seryl-Arginine => arginine + isoleucine + serine | cytosol | - | - | - Closed in the default model.
Metabolism (Formation/Degradation) of IleTrptyr | 2 H2O + Isolecyl-Tryptophanyl-Tyrosine => isoleucine + tryptophan + tyrosine | cytosol | - | - | - Closed in the default model.
Metabolism (Formation/Degradation) of LeuAlaArg | 2 H2O + Leucyl-Alanyl-Arginine => alanine + arginine + leucine | cytosol | - | - | - Closed in the default model.
Metabolism (Formation/Degradation) of LeuAsnAsp | 2 H2O + Leucyl-Asparaginyl-Aspartate => asparagine + aspartate + leucine | cytosol | - | - | - Closed in the default model.
Metabolism (Formation/Degradation) of LeuAspLys | 2 H2O + Leucyl-Aspartyl-Lysine => aspartate + leucine + lysine | cytosol | - | - | - Closed in the default model.
Metabolism (Formation/Degradation) of LeuLeuTrp | 2 H2O + Leucyl-Leucyl-Tryptophan => 2 leucine + tryptophan | cytosol | - | - | - Closed in the default model.
Metabolism (Formation/Degradation) of LeuPro | H2O + Leucyl-Proline => leucine + proline | cytosol | - | - | - Closed in the default model.
Metabolism (Formation/Degradation) of LeuProArg | 2 H2O + Leucyl-Prolyl-Arginine => arginine + leucine + proline | cytosol | - | - | - Closed in the default model.
Metabolism (Formation/Degradation) of LeuSerTrp | 2 H2O + Leucyl-Seryl-Tryptophan => leucine + serine + tryptophan | cytosol | - | - | - Closed in the default model.
Metabolism (Formation/Degradation) of LeuTrp | H2O + Leucyl-Tryptophan => leucine + tryptophan | cytosol | - | - | - Closed in the default model.
Metabolism (Formation/Degradation) of LeuTrpArg | 2 H2O + Leucyl-Tryptophanyl-Arginine => arginine + leucine + tryptophan | cytosol | - | - | - Closed in the default model.
Metabolism (Formation/Degradation) of Leutyrtyr | 2 H2O + Leucyl-Tyrosyl-Tyrosine => leucine + 2 tyrosine | cytosol | - | - | - Closed in the default model.
Metabolism (Formation/Degradation) of LeuVal | H2O + Leucyl-Valine => leucine + valine | cytosol | - | - | - Closed in the default model.
Metabolism (Formation/Degradation) of LysArgLeu | H+ + 2 H2O + Lysyl-Arginyl-Leucine => arginine + leucine + lysine | cytosol | - | - | - Closed in the default model.